A KEGG organism pathway
Organism: Cupriavidus sp. DF5525 (Prokaryotes > Bacteria > Betaproteobacteria > Cupriavidus)
Genes are placed on KEGG's reference pathway by orthology. The organism may not use every step.
Only part of this genome's gene assignments is listed here.

Reaction sequence 1 (genes listed for only part of it):
1) Catechol => cis,cis-Muconate. Reaction R00817.
2) cis,cis-Muconate => (S)-5-Oxo-2,5-dihydrofuran-2-acetate. Reaction R06989.
3) (S)-5-Oxo-2,5-dihydrofuran-2-acetate <=> 2-Oxo-2,3-dihydrofuran-5-acetate (R06990, EC 5.3.3.4). Catalysed by muconolactone D-isomerase: catC (ABNX08_026070).
4) 2-Oxo-2,3-dihydrofuran-5-acetate => 3-Oxoadipate. 2-Oxo-2,3-dihydrofuran-5-acetate + H2O <=> 3-Oxoadipate (R02991, EC 3.1.1.24). Catalysed by 3-oxoadipate enol-lactonase: pcaD (ABNX08_000510), pcaD (ABNX08_026080); 3-oxoadipate enol-lactonase / 4-carboxymuconolactone decarboxylase: pcaD (ABNX08_030840).

Further reactions:
- gamma-Oxalocrotonate => 2-Hydroxy-2,4-pentadienoate. gamma-Oxalocrotonate <=> 2-Hydroxy-2,4-pentadienoate + CO2 (R02602, EC 4.1.1.77). Catalysed by 2-oxo-3-hexenedioate decarboxylase: dmpH (ABNX08_008130), dmpH (ABNX08_012095).
- 2-Hydroxy-2,4-pentadienoate => 4-Hydroxy-2-oxopentanoate. 2-Hydroxy-2,4-pentadienoate + H2O <=> 4-Hydroxy-2-oxopentanoate (R02601, EC 4.2.1.80). Catalysed by 2-oxopent-4-enoate/cis-2-oxohex-4-enoate hydratase: dmpE (ABNX08_008125), dmpE (ABNX08_012100).
- 4-Hydroxy-2-oxopentanoate => Pyruvate + Acetaldehyde. Acetaldehyde + Pyruvate <=> 4-Hydroxy-2-oxopentanoate (R00750, EC 4.1.3.39). Catalysed by 4-hydroxy 2-oxovalerate aldolase: dmpG (ABNX08_036095).
- 2-Oxo-5-methyl-cis-muconate => 2-Hydroxy-cis-hex-2,4-dienoate. 2-Oxo-5-methyl-cis-muconate <=> 2-Hydroxy-cis-hex-2,4-dienoate + CO2 (R05374, EC 4.1.1.77). Catalysed by 2-oxo-3-hexenedioate decarboxylase: dmpH.
- 2-Hydroxy-cis-hex-2,4-dienoate => 4-Hydroxy-2-oxohexanoic acid. 2-Hydroxy-cis-hex-2,4-dienoate + H2O <=> 4-Hydroxy-2-oxohexanoic acid (R05864, EC 4.2.1.132). Catalysed by 2-oxopent-4-enoate/cis-2-oxohex-4-enoate hydratase: dmpE.
- Benzoate => (1R,6S)-1,6-Dihydroxycyclohexa-2,4-diene-1-carboxylate. Benzoate + NADH + H+ + Oxygen <=> (1R,6S)-1,6-Dihydroxycyclohexa-2,4-diene-1-carboxylate + NAD+ (R05621, EC 1.14.12.10). Catalysed by benzoate/toluate 1,2-dioxygenase subunit beta: benB (ABNX08_040785).
- Toluate => cis-1,2-Dihydroxy-4-methylcyclohexa-3,5-diene-1-carboxylate. Toluate + Oxygen + NADH + H+ <=> cis-1,2-Dihydroxy-4-methylcyclohexa-3,5-diene-1-carboxylate + NAD+ (R05290, EC 1.14.12.-). Catalysed by benzoate/toluate 1,2-dioxygenase subunit beta: benB.
- o-Toluate => 1,2-Dihydroxy-6-methylcyclohexa-3,5-dienecarboxylate. o-Toluate + Oxygen + NADH + H+ <=> 1,2-Dihydroxy-6-methylcyclohexa-3,5-dienecarboxylate + NAD+ (R05428, EC 1.14.12.-). Catalysed by benzoate/toluate 1,2-dioxygenase subunit beta: benB.
- m-Methylbenzoate => 1,6-Dihydroxy-5-methylcyclohexa-2,4-dienecarboxylate. m-Methylbenzoate + NADH + Oxygen + H+ <=> 1,6-Dihydroxy-5-methylcyclohexa-2,4-dienecarboxylate + NAD+ (R05665, EC 1.14.12.-). Catalysed by benzoate/toluate 1,2-dioxygenase subunit beta: benB.
- Toluate => cis-1,2-Dihydroxy-4-methylcyclohexa-3,5-diene-1-carboxylate. Toluate + Oxygen + NADPH + H+ <=> cis-1,2-Dihydroxy-4-methylcyclohexa-3,5-diene-1-carboxylate + NADP+ (R05291, EC 1.14.12.-). Catalysed by benzoate/toluate 1,2-dioxygenase subunit beta: benB.
- 3,4-Dihydroxybenzoate => 3-Carboxy-cis,cis-muconate. 3,4-Dihydroxybenzoate + Oxygen <=> 3-Carboxy-cis,cis-muconate (R01631, EC 1.13.11.3). Catalysed by protocatechuate 3,4-dioxygenase, beta subunit: pcaH (ABNX08_030855).
- 2-Carboxy-2,5-dihydro-5-oxofuran-2-acetate => 2-Oxo-2,3-dihydrofuran-5-acetate. 2-Carboxy-2,5-dihydro-5-oxofuran-2-acetate <=> 2-Oxo-2,3-dihydrofuran-5-acetate + CO2 (R03470, EC 4.1.1.44). Catalysed by 3-oxoadipate enol-lactonase / 4-carboxymuconolactone decarboxylase: pcaD.
- 4-Hydroxybenzoate => 3,4-Dihydroxybenzoate. 4-Hydroxybenzoate + Oxygen + NADPH + H+ <=> 3,4-Dihydroxybenzoate + NADP+ + H2O (R01298, EC 1.14.13.2). Catalysed by p-hydroxybenzoate 3-monooxygenase: pobA (ABNX08_032835).
- Benzoate => (1R,6S)-1,6-Dihydroxycyclohexa-2,4-diene-1-carboxylate. Benzoate + NADPH + H+ + Oxygen <=> (1R,6S)-1,6-Dihydroxycyclohexa-2,4-diene-1-carboxylate + NADP+ (R05622, EC 1.14.12.10). Catalysed by benzoate/toluate 1,2-dioxygenase subunit beta: benB.
- 2-Fluorobenzoate => 6-Fluorocyclohexadiene-cis,cis-1,2-diol-1-carboxylate. 2-Fluorobenzoate + NADH + H+ + Oxygen <=> 6-Fluorocyclohexadiene-cis,cis-1,2-diol-1-carboxylate + NAD+ (R08101, EC 1.14.12.10). Catalysed by benzoate/toluate 1,2-dioxygenase subunit beta: benB.
- 3-Fluorobenzoate => 5-Fluorocyclohexadiene-cis,cis-1,2-diol-1-carboxylate. 3-Fluorobenzoate + NADH + H+ + Oxygen <=> 5-Fluorocyclohexadiene-cis,cis-1,2-diol-1-carboxylate + NAD+ (R08109, EC 1.14.12.10). Catalysed by benzoate/toluate 1,2-dioxygenase subunit beta: benB.
- 4-Fluorobenzoate => 4-Fluorocyclohexadiene-cis,cis-1,2-diol-1-carboxylate. 4-Fluorobenzoate + NADH + H+ + Oxygen <=> 4-Fluorocyclohexadiene-cis,cis-1,2-diol-1-carboxylate + NAD+ (R08110, EC 1.14.12.10). Catalysed by benzoate/toluate 1,2-dioxygenase subunit beta: benB.

The pathway described above: Degradation of aromatic compounds - Cupriavidus sp. DF5525
KEGG pathway cupd01220
Class: Pathway map

Microorganisms are known to be capable of degrading diverse chemical substances including man-made chemicals in the environment that are mostly aromatic compounds. This diagram illustrates combination patterns of reaction modules for biodegradation of aromatic compounds, consisting of three main types of ring dihydroxylation modules, followed by meta- or ortho-cleavage modules, together with an optional preprocessing module for converting methyl group to carboxyl group on the aromatic ring.
